Pathway: 2-Oxocarboxylic acid metabolism - Burkholderia thailandensis USAMRU Malaysia #20
KEGG pathway bthm01210
Organism: Burkholderia thailandensis USAMRU Malaysia #20 (Prokaryotes > Bacteria > Betaproteobacteria > Burkholderia)
Derived from the reference map by orthology, which does not show that the pathway is active here.
Only part of this genome's gene assignments is listed here.
Class: Pathway map

## Valine/isoleucine biosynthesis, pyruvate => valine / 2-oxobutanoate => isoleucine (module M00019, complete in this genome)
1) Pyruvate => (S)-2-Acetolactate. (S)-2-Acetolactate + CO2 <=> 2 Pyruvate (R00226, EC 2.2.1.6). Catalysed by acetolactate synthase I/II/III large subunit: ilvB (BTRA_2958), BTRA_4180, BTRA_4663, BTRA_5547, BTRA_631; acetolactate synthase I/III small subunit: ilvN (BTRA_2957).
2) (S)-2-Acetolactate <=> 3-Hydroxy-3-methyl-2-oxobutanoic acid (R05071, EC 1.1.1.86). Catalysed by ketol-acid reductoisomerase: ilvC (BTRA_2956), BTRA_4766.
3) 3-Hydroxy-3-methyl-2-oxobutanoic acid => (R)-2,3-Dihydroxy-3-methylbutanoate. (R)-2,3-Dihydroxy-3-methylbutanoate + NADP+ <=> 3-Hydroxy-3-methyl-2-oxobutanoic acid + NADPH + H+ (R04440, EC 1.1.1.86). Catalysed by ketol-acid reductoisomerase: ilvC, BTRA_4766.
Alternative to steps 2-3: (S)-2-Acetolactate => (R)-2,3-Dihydroxy-3-methylbutanoate. (R)-2,3-Dihydroxy-3-methylbutanoate + NADP+ <=> (S)-2-Acetolactate + NADPH + H+ (R04439, EC 1.1.1.86). Catalysed by ketol-acid reductoisomerase: ilvC, BTRA_4766.
4) (R)-2,3-Dihydroxy-3-methylbutanoate => 3-Methyl-2-oxobutanoic acid. (R)-2,3-Dihydroxy-3-methylbutanoate <=> 3-Methyl-2-oxobutanoic acid + H2O (R04441, EC 4.2.1.9). Catalysed by dihydroxy-acid dehydratase: ilvD (BTRA_3190).
5) 3-Methyl-2-oxobutanoic acid <=> L-Valine. L-Valine + 2-Oxoglutarate <=> 3-Methyl-2-oxobutanoic acid + L-Glutamate (R01214, EC 2.6.1.42). Catalysed by branched-chain amino acid aminotransferase: ilvE (BTRA_3356), ilvE (BTRA_5623).
6) New starting compound: 2-Oxobutanoate => (S)-2-Aceto-2-hydroxybutanoate. Pyruvate + 2-Oxobutanoate <=> (S)-2-Aceto-2-hydroxybutanoate + CO2 (R08648, EC 2.2.1.6). Catalysed by acetolactate synthase I/II/III large subunit: ilvB, BTRA_4180, BTRA_4663, BTRA_5547, BTRA_631; acetolactate synthase I/III small subunit: ilvN.
7) (S)-2-Aceto-2-hydroxybutanoate <=> (R)-3-Hydroxy-3-methyl-2-oxopentanoate (R05069, EC 1.1.1.86). Catalysed by ketol-acid reductoisomerase: ilvC, BTRA_4766.
8) (R)-3-Hydroxy-3-methyl-2-oxopentanoate => (R)-2,3-Dihydroxy-3-methylpentanoate. (R)-2,3-Dihydroxy-3-methylpentanoate + NADP+ <=> (R)-3-Hydroxy-3-methyl-2-oxopentanoate + NADPH + H+ (R05068, EC 1.1.1.86). Catalysed by ketol-acid reductoisomerase: ilvC, BTRA_4766.
9) (R)-2,3-Dihydroxy-3-methylpentanoate => (S)-3-Methyl-2-oxopentanoic acid. (R)-2,3-Dihydroxy-3-methylpentanoate <=> (S)-3-Methyl-2-oxopentanoic acid + H2O (R05070, EC 4.2.1.9). Catalysed by dihydroxy-acid dehydratase: ilvD.
10) (S)-3-Methyl-2-oxopentanoic acid <=> L-Isoleucine. L-Isoleucine + 2-Oxoglutarate <=> (S)-3-Methyl-2-oxopentanoic acid + L-Glutamate (R02199, EC 2.6.1.42). Catalysed by branched-chain amino acid aminotransferase: ilvE.

## Citrate cycle, first carbon oxidation, oxaloacetate => 2-oxoglutarate (module M00010, complete in this genome)
1) Oxaloacetate + Acetyl-CoA => Citrate. Citrate + CoA <=> Acetyl-CoA + H2O + Oxaloacetate (R00351, EC 2.3.3.1, 2.3.3.5). Catalysed by citrate synthase: BTRA_3263, gltA (BTRA_5719); 2-methylcitrate synthase: BTRA_4865.
2) Citrate => Isocitrate. Citrate <=> cis-Aconitate + H2O (R01325, EC 4.2.1.3). Catalysed by aconitate hydratase A / 2-methylisocitrate dehydratase: acnA (BTRA_5708). Then: Isocitrate <=> cis-Aconitate + H2O (R01900, EC 4.2.1.3). Catalysed by aconitate hydratase A / 2-methylisocitrate dehydratase: acnA. Alternatively: Citrate <=> Isocitrate (R01324, EC 4.2.1.3). Catalysed by aconitate hydratase A / 2-methylisocitrate dehydratase: acnA.
3) Isocitrate => 2-Oxoglutarate. Isocitrate + NADP+ <=> Oxalosuccinate + NADPH + H+ (R01899, EC 1.1.1.42). Catalysed by isocitrate dehydrogenase: icd (BTRA_3256). Then: Oxalosuccinate <=> 2-Oxoglutarate + CO2 (R00268, EC 1.1.1.42). Catalysed by isocitrate dehydrogenase: icd. Alternatively: Isocitrate + NADP+ <=> 2-Oxoglutarate + CO2 + NADPH + H+ (R00267, EC 1.1.1.42). Catalysed by isocitrate dehydrogenase: icd.

## Ornithine biosynthesis, glutamate => ornithine (module M00028, complete in this genome)
1) L-Glutamate => N-Acetyl-L-glutamate. Acetyl-CoA + L-Glutamate <=> CoA + N-Acetyl-L-glutamate (R00259, EC 2.3.1.1). Catalysed by glutamate N-acetyltransferase / amino-acid N-acetyltransferase: argJ (BTRA_1032); amino-acid N-acetyltransferase: argA (BTRA_1762).
2) N-Acetyl-L-glutamate => N-Acetyl-L-glutamate 5-phosphate. ATP + N-Acetyl-L-glutamate <=> ADP + N-Acetyl-L-glutamate 5-phosphate (R02649, EC 2.7.2.8). Catalysed by acetylglutamate kinase: argB (BTRA_415).
3) N-Acetyl-L-glutamate 5-phosphate => N-Acetyl-L-glutamate 5-semialdehyde. N-Acetyl-L-glutamate 5-semialdehyde + Orthophosphate + NADP+ <=> N-Acetyl-L-glutamate 5-phosphate + NADPH + H+ (R03443, EC 1.2.1.38). Catalysed by N-acetyl-gamma-glutamyl-phosphate reductase: argC (BTRA_767).
4) N-Acetyl-L-glutamate 5-semialdehyde => N-Acetylornithine. N-Acetylornithine + 2-Oxoglutarate <=> N-Acetyl-L-glutamate 5-semialdehyde + L-Glutamate (R02283, EC 2.6.1.11). Catalysed by acetylornithine/N-succinyldiaminopimelate aminotransferase: argD (BTRA_3224).
5) N-Acetylornithine => L-Ornithine. N-Acetylornithine + H2O <=> Acetate + L-Ornithine (R00669, EC 3.5.1.16). Catalysed by acetylornithine deacetylase: argE (BTRA_2049). Alternatively: N-Acetylornithine + L-Glutamate <=> L-Ornithine + N-Acetyl-L-glutamate (R02282, EC 2.3.1.35). Catalysed by glutamate N-acetyltransferase / amino-acid N-acetyltransferase: argJ.

## Leucine biosynthesis, 2-oxoisovalerate => 2-oxoisocaproate (module M00432, complete in this genome)
1) 3-Methyl-2-oxobutanoic acid + Acetyl-CoA => alpha-Isopropylmalate. alpha-Isopropylmalate + CoA <=> Acetyl-CoA + 3-Methyl-2-oxobutanoic acid + H2O (R01213, EC 2.3.3.13). Catalysed by 2-isopropylmalate synthase: leuA (BTRA_119), leuA (BTRA_2953).
2) alpha-Isopropylmalate => (2R,3S)-3-Isopropylmalate. alpha-Isopropylmalate <=> 2-Isopropylmaleate + H2O (R03968, EC 4.2.1.33). Catalysed by 3-isopropylmalate/(R)-2-methylmalate dehydratase large subunit: leuC (BTRA_5725); 3-isopropylmalate/(R)-2-methylmalate dehydratase small subunit: leuD (BTRA_5727). Then: (2R,3S)-3-Isopropylmalate <=> 2-Isopropylmaleate + H2O (R04001, EC 4.2.1.33). Catalysed by 3-isopropylmalate/(R)-2-methylmalate dehydratase large subunit: leuC; 3-isopropylmalate/(R)-2-methylmalate dehydratase small subunit: leuD.
3) (2R,3S)-3-Isopropylmalate => 4-Methyl-2-oxopentanoate. (2R,3S)-3-Isopropylmalate + NAD+ <=> (2S)-2-Isopropyl-3-oxosuccinate + NADH + H+ (R04426, EC 1.1.1.85). Catalysed by 3-isopropylmalate dehydrogenase: leuB (BTRA_5728). Then: 4-Methyl-2-oxopentanoate + CO2 <=> (2S)-2-Isopropyl-3-oxosuccinate (R01652). Non-enzymatic.

## Isoleucine biosynthesis, pyruvate => 2-oxobutanoate (module M00535, partly present)
1) Pyruvate => (R)-2-Methylmalate. Reaction R07399.
2) (R)-2-Methylmalate => 2-Methylmaleate. (R)-2-Methylmalate <=> 2-Methylmaleate + H2O (R03896, EC 4.2.1.35). Catalysed by 3-isopropylmalate/(R)-2-methylmalate dehydratase large subunit: leuC; 3-isopropylmalate/(R)-2-methylmalate dehydratase small subunit: leuD.
3) 2-Methylmaleate => D-erythro-3-Methylmalate. 2-Methylmaleate + H2O <=> D-erythro-3-Methylmalate (R03898, EC 4.2.1.35). Catalysed by 3-isopropylmalate/(R)-2-methylmalate dehydratase large subunit: leuC; 3-isopropylmalate/(R)-2-methylmalate dehydratase small subunit: leuD.
4) D-erythro-3-Methylmalate => 2-Oxobutanoate. 2-Oxobutanoate + CO2 + NADH + H+ <=> D-erythro-3-Methylmalate + NAD+ (R00994, EC 1.1.1.85). Catalysed by 3-isopropylmalate dehydrogenase: leuB.

## Further reactions
L-Aspartate => 4-Phospho-L-aspartate. ATP + L-Aspartate <=> ADP + 4-Phospho-L-aspartate (R00480, EC 2.7.2.4). Catalysed by aspartate kinase: BTRA_1909.
4-Phospho-L-aspartate => L-Aspartate 4-semialdehyde. L-Aspartate 4-semialdehyde + Orthophosphate + NADP+ <=> 4-Phospho-L-aspartate + NADPH + H+ (R02291, EC 1.2.1.11). Catalysed by aspartate-semialdehyde dehydrogenase: asd (BTRA_5729).
2-Oxoglutarate <=> L-Glutamate. L-Alanine + 2-Oxoglutarate <=> Pyruvate + L-Glutamate (R00258, EC 2.6.1.2). Catalysed by alanine-synthesizing transaminase: BTRA_2156.
2-Oxoglutarate => Succinyl-CoA. 2-Oxoglutarate + CoA + NAD+ <=> Succinyl-CoA + CO2 + NADH + H+ (R08549, EC 1.2.1.105). Catalysed by 2-oxoglutarate dehydrogenase E1 component: sucA (BTRA_2511); dihydrolipoyl dehydrogenase: lpdA (BTRA_1791), lpdA (BTRA_2509), lpdA (BTRA_4977); 2-oxoglutarate dehydrogenase E2 component (dihydrolipoamide succinyltransferase): sucB (BTRA_2510).
2-Oxoadipate => Glutaryl-CoA. 2-Oxoadipate + CoA + NAD+ <=> Glutaryl-CoA + CO2 + NADH + H+ (R01933, EC 1.2.1.-). Catalysed by dihydrolipoyl dehydrogenase: lpdA; 2-oxoglutarate dehydrogenase E2 component (dihydrolipoamide succinyltransferase): sucB.
Pyruvate => Acetyl-CoA. Pyruvate + CoA + NAD+ <=> Acetyl-CoA + CO2 + NADH + H+ (R00209, EC 1.2.1.104). Catalysed by pyruvate dehydrogenase E1 component subunit alpha: pdhA (BTRA_3711); pyruvate dehydrogenase E1 component subunit beta: pDH2 (BTRA_3712); pyruvate dehydrogenase E1 component: aceE (BTRA_1789), aceE (BTRA_5723); dihydrolipoyl dehydrogenase: lpdA; pyruvate dehydrogenase E2 component (dihydrolipoyllysine-residue acetyltransferase): aceF (BTRA_1790), BTRA_3713.
3-Methyl-2-oxobutanoic acid => 2-Methylpropanoyl-CoA. 3-Methyl-2-oxobutanoic acid + CoA + NAD+ <=> 2-Methylpropanoyl-CoA + CO2 + NADH + H+ (R01210, EC 1.2.1.25). Catalysed by 2-oxoisovalerate dehydrogenase E1 component subunit alpha: bkdA1 (BTRA_4980), pdhA (BTRA_5295); 2-oxoisovalerate dehydrogenase E1 component subunit beta: bkdA2 (BTRA_4979), BTRA_5296; dihydrolipoyl dehydrogenase: lpdA; 2-oxoisovalerate dehydrogenase E2 component (dihydrolipoyl transacylase): bkdB (BTRA_4978), BTRA_5298.
2-Oxobutanoate <=> (S)-2-Aminobutanoate. (S)-2-Aminobutanoate + 2-Oxoglutarate <=> 2-Oxobutanoate + L-Glutamate (R10991, EC 2.6.1.42). Catalysed by branched-chain amino acid aminotransferase: ilvE.
(S)-3-Methyl-2-oxopentanoic acid => (S)-2-Methylbutanoyl-CoA. (S)-3-Methyl-2-oxopentanoic acid + CoA + NAD+ <=> (S)-2-Methylbutanoyl-CoA + CO2 + NADH + H+ (R03171, EC 1.2.1.25). Catalysed by 2-oxoisovalerate dehydrogenase E1 component subunit alpha: bkdA1, pdhA; 2-oxoisovalerate dehydrogenase E1 component subunit beta: bkdA2, BTRA_5296; dihydrolipoyl dehydrogenase: lpdA; 2-oxoisovalerate dehydrogenase E2 component (dihydrolipoyl transacylase): bkdB, BTRA_5298.
alpha-Isopropylmalate => (2R,3S)-3-Isopropylmalate. (2R,3S)-3-Isopropylmalate <=> alpha-Isopropylmalate (R10170, EC 4.2.1.33). Catalysed by 3-isopropylmalate/(R)-2-methylmalate dehydratase large subunit: leuC; 3-isopropylmalate/(R)-2-methylmalate dehydratase small subunit: leuD.
(2R,3S)-3-Isopropylmalate => 4-Methyl-2-oxopentanoate. (2R,3S)-3-Isopropylmalate + NAD+ <=> 4-Methyl-2-oxopentanoate + CO2 + NADH + H+ (R10052, EC 1.1.1.85). Catalysed by 3-isopropylmalate dehydrogenase: leuB.
4-Methyl-2-oxopentanoate <=> L-Leucine. L-Leucine + 2-Oxoglutarate <=> 4-Methyl-2-oxopentanoate + L-Glutamate (R01090, EC 2.6.1.42). Catalysed by branched-chain amino acid aminotransferase: ilvE.
4-Methyl-2-oxopentanoate => 3-Methylbutanoyl-CoA. 4-Methyl-2-oxopentanoate + CoA + NAD+ <=> 3-Methylbutanoyl-CoA + CO2 + NADH + H+ (R01651, EC 1.2.1.25). Catalysed by 2-oxoisovalerate dehydrogenase E1 component subunit alpha: bkdA1, pdhA; 2-oxoisovalerate dehydrogenase E1 component subunit beta: bkdA2, BTRA_5296; dihydrolipoyl dehydrogenase: lpdA; 2-oxoisovalerate dehydrogenase E2 component (dihydrolipoyl transacylase): bkdB, BTRA_5298.
2-(2'-Methylthio)ethylmalic acid <=> 3-(2'-Methylthio)ethylmalic acid (R08620, EC 4.2.1.170). Catalysed by 3-isopropylmalate/(R)-2-methylmalate dehydratase large subunit: leuC.
Links 2-Oxo-5-methylthiopentanoic acid and Homomethionine. 2-Oxo-5-methylthiopentanoic acid + L-Amino acid <=> Homomethionine + 2-Oxo acid (R08622, EC 2.6.1.-). Catalysed by branched-chain amino acid aminotransferase: ilvE.
2-(3'-Methylthio)propylmalic acid <=> 3-(3'-Methylthio)propylmalic acid (R08624, EC 4.2.1.170). Catalysed by 3-isopropylmalate/(R)-2-methylmalate dehydratase large subunit: leuC.
Links 2-Oxo-6-methylthiohexanoic acid and Dihomomethionine. 2-Oxo-6-methylthiohexanoic acid + L-Amino acid <=> Dihomomethionine + 2-Oxo acid (R08626, EC 2.6.1.-). Catalysed by branched-chain amino acid aminotransferase: ilvE.
2-(4'-Methylthio)butylmalic acid <=> 3-(4'-Methylthio)butylmalic acid (R08628, EC 4.2.1.170). Catalysed by 3-isopropylmalate/(R)-2-methylmalate dehydratase large subunit: leuC.
2-(5'-Methylthio)pentylmalic acid <=> 3-(5'-Methylthio)pentylmalic acid (R08634, EC 4.2.1.170). Catalysed by 3-isopropylmalate/(R)-2-methylmalate dehydratase large subunit: leuC.
2-(6'-Methylthio)hexylmalic acid <=> 3-(6'-Methylthio)hexylmalic acid (R08641, EC 4.2.1.170). Catalysed by 3-isopropylmalate/(R)-2-methylmalate dehydratase large subunit: leuC.
2-(7'-Methylthio)heptylmalic acid <=> 3-(7'-Methylthio)heptylmalic acid (R08645, EC 4.2.1.170). Catalysed by 3-isopropylmalate/(R)-2-methylmalate dehydratase large subunit: leuC.

## Modules complete in this genome
Valine/isoleucine biosynthesis, pyruvate => valine / 2-oxobutanoate => isoleucine (M00019)
Ornithine biosynthesis, glutamate => ornithine (M00028)
Citrate cycle, first carbon oxidation, oxaloacetate => 2-oxoglutarate (M00010)
Citrate cycle, second carbon oxidation, 2-oxoglutarate => oxaloacetate (M00011)
Leucine biosynthesis, 2-oxoisovalerate => 2-oxoisocaproate (M00432)
Pyruvate oxidation, pyruvate => acetyl-CoA (M00307)
